Pathway: Metabolic pathways - Pseudomonas alvandae SWRI17 (part 6 of 10)
KEGG pathway palv01100
Organism: Pseudomonas alvandae SWRI17 (Prokaryotes > Bacteria > other Gammaproteobacteria > Pseudomonas)
Derived from the reference map by orthology, which does not show that the pathway is active here.

[Glyoxylate cycle (module M00012, partly present)]
5. Acetyl-CoA + Glyoxylate <=> (S)-Malate. (S)-Malate + CoA <=> Acetyl-CoA + H2O + Glyoxylate (R00472, EC 2.3.3.9). Catalysed by malate synthase: KSS97_26680.
6. (S)-Malate <=> Oxaloacetate. Reaction R00342. No gene is listed for this step.

[Purine degradation, xanthine => urea (module M00546, partly present)]
1. Xanthine <=> Urate. Reaction R02103 (KSS97_25095, KSS97_25100, xdhA, xdhB, KSS97_25105), as in step 7 of module M00958.
2. Urate <=> 5-Hydroxyisourate. Reaction R02106 or R09514. No gene is listed for this step.
3. 5-Hydroxyisourate <=> 5-Hydroxy-2-oxo-4-ureido-2,5-dihydro-1H-imidazole-5-carboxylate. 5-Hydroxyisourate + H2O <=> 5-Hydroxy-2-oxo-4-ureido-2,5-dihydro-1H-imidazole-5-carboxylate (R06601, EC 3.5.2.17). Catalysed by 5-hydroxyisourate hydrolase: uraH (KSS97_08380).
4. 5-Hydroxy-2-oxo-4-ureido-2,5-dihydro-1H-imidazole-5-carboxylate <=> (S)-Allantoin. 5-Hydroxy-2-oxo-4-ureido-2,5-dihydro-1H-imidazole-5-carboxylate <=> (S)-Allantoin + CO2 (R06604, EC 4.1.1.97). Catalysed by 2-oxo-4-hydroxy-4-carboxy-5-ureidoimidazoline decarboxylase: uraD (KSS97_08370).
5. (S)-Allantoin <=> Allantoate. (S)-Allantoin + H2O <=> Allantoate (R02425, EC 3.5.2.5). Catalysed by allantoinase: puuE (KSS97_08375).
6. Allantoate <=> Urea. Allantoate + H2O <=> (S)-Ureidoglycolate + Urea (R02422, EC 3.5.3.4). Catalysed by allantoicase: alc (KSS97_08365).

[Trehalose biosynthesis, D-glucose-1P => trehalose (module M00565, partly present)]
1. D-Glucose 1-phosphate <=> ADP-glucose. Reaction R00948. No gene is listed for this step.
2. ADP-glucose <=> Amylose. ADP-glucose + Amylose <=> ADP + Amylose (R02421, EC 2.4.1.21). Catalysed by starch synthase: glgA (KSS97_13250).
3. Amylose <=> Starch (R02110, EC 2.4.1.18). Catalysed by 1,4-alpha-glucan branching enzyme: glgB (KSS97_10955).
4. Starch <=> Maltodextrin. Starch + n H2O <=> (n+1) Maltodextrin (R11261, EC 3.2.1.68). Catalysed by isoamylase: glgX (KSS97_13225).
5. Maltodextrin <=> 1-alpha-D-[(1->4)-alpha-D-Glucosyl](n-1)-alpha-D-glucopyranoside (R01824, EC 5.4.99.15). Catalysed by (1->4)-alpha-D-glucan 1-alpha-D-glucosylmutase: KSS97_13235.
6. 1-alpha-D-[(1->4)-alpha-D-Glucosyl](n-1)-alpha-D-glucopyranoside <=> alpha,alpha-Trehalose. 1-alpha-D-[(1->4)-alpha-D-Glucosyl](n-1)-alpha-D-glucopyranoside + H2O <=> alpha,alpha-Trehalose + Maltodextrin (R11256, EC 3.2.1.141). Catalysed by maltooligosyltrehalose trehalohydrolase: treZ (KSS97_13245).

[Glucuronate degradation, glucuronate => pyruvate + glyceraldehyde-3P (module M00061, partly present)]
1. D-Glucuronate <=> D-Fructuronate. Reaction R01482. No gene is listed for this step.
2. D-Fructuronate <=> D-Mannonate. D-Mannonate + NAD+ <=> D-Fructuronate + NADH + H+ (R02454, EC 1.1.1.57). Catalysed by fructuronate reductase: KSS97_16645.
3. D-Mannonate <=> 2-Dehydro-3-deoxy-D-gluconate. D-Mannonate <=> 2-Dehydro-3-deoxy-D-gluconate + H2O (R05606, EC 4.2.1.8). Catalysed by mannonate dehydratase: uxuA (KSS97_16640); mannonate dehydratase: KSS97_16660.
4. 2-Dehydro-3-deoxy-D-gluconate <=> 2-Dehydro-3-deoxy-6-phospho-D-gluconate. ATP + 2-Dehydro-3-deoxy-D-gluconate <=> ADP + 2-Dehydro-3-deoxy-6-phospho-D-gluconate (R01541, EC 2.7.1.45). Catalysed by 2-dehydro-3-deoxygluconokinase: KSS97_16665, KSS97_18525.
5. 2-Dehydro-3-deoxy-6-phospho-D-gluconate <=> Pyruvate + D-Glyceraldehyde 3-phosphate. Reaction R05605 (KSS97_22415), as in step 4 of module M00008.

[ADP-LDmanHep biosynthesis, sedoheptulose-7P => ADP-LDmanHep (module M00064, partly present)]
1. Sedoheptulose 7-phosphate <=> D-glycero-beta-D-manno-Heptose 7-phosphate (R05645, EC 5.3.1.28). Catalysed by D-sedoheptulose 7-phosphate isomerase: KSS97_06060.
2. D-glycero-beta-D-manno-Heptose 7-phosphate <=> D-glycero-beta-D-manno-Heptose 1,7-bisphosphate. ATP + D-glycero-beta-D-manno-Heptose 7-phosphate <=> ADP + D-glycero-beta-D-manno-Heptose 1,7-bisphosphate (R05646, EC 2.7.1.167). Catalysed by D-beta-D-heptose 7-phosphate kinase / D-beta-D-heptose 1-phosphate adenosyltransferase: hldE (KSS97_03615).
3. D-glycero-beta-D-manno-Heptose 1,7-bisphosphate <=> D-glycero-beta-D-manno-Heptose 1-phosphate. D-glycero-beta-D-manno-Heptose 1,7-bisphosphate + H2O <=> D-glycero-beta-D-manno-Heptose 1-phosphate + Orthophosphate (R05647, EC 3.1.3.82). Catalysed by D-glycero-D-manno-heptose 1,7-bisphosphate phosphatase: gmhB (KSS97_01015).
4. D-glycero-beta-D-manno-Heptose 1-phosphate <=> ADP-D-glycero-beta-D-manno-heptose. ATP + D-glycero-beta-D-manno-Heptose 1-phosphate <=> Diphosphate + ADP-D-glycero-beta-D-manno-heptose (R05644, EC 2.7.7.70). Catalysed by D-beta-D-heptose 7-phosphate kinase / D-beta-D-heptose 1-phosphate adenosyltransferase: hldE.
5. ADP-D-glycero-beta-D-manno-heptose <=> ADP-L-glycero-beta-D-manno-heptose. Reaction R05176. No gene is listed for this step.

[CDP-Abe biosynthesis, Glc-1P => CDP-Abe (module M01030, partly present)]
1. D-Glucose 1-phosphate <=> CDP-glucose. CTP + D-Glucose 1-phosphate <=> Diphosphate + CDP-glucose (R00956, EC 2.7.7.33). Catalysed by glucose-1-phosphate cytidylyltransferase: rfbF (KSS97_21220).
2. CDP-glucose <=> CDP-4-dehydro-6-deoxy-D-glucose. CDP-glucose <=> CDP-4-dehydro-6-deoxy-D-glucose + H2O (R02426, EC 4.2.1.45). Catalysed by CDP-glucose 4,6-dehydratase: rfbG (KSS97_21215).
3. CDP-4-dehydro-6-deoxy-D-glucose <=> CDP-4-dehydro-3,6-dideoxy-D-glucose. CDP-4-dehydro-3,6-dideoxy-D-glucose + NAD+ + H2O <=> CDP-4-dehydro-6-deoxy-D-glucose + NADH + H+ (R03391, EC 1.17.1.1). Catalysed by CDP-4-dehydro-6-deoxyglucose reductase, E3: KSS97_28005. Alternatively: CDP-4-dehydro-3,6-dideoxy-D-glucose + NADP+ + H2O <=> CDP-4-dehydro-6-deoxy-D-glucose + NADPH + H+ (R03392, EC 1.17.1.1). Catalysed by CDP-4-dehydro-6-deoxyglucose reductase, E3: KSS97_28005.
4. CDP-4-dehydro-3,6-dideoxy-D-glucose <=> CDP-abequose. Reaction R08711. No gene is listed for this step.

[GABA (gamma-Aminobutyrate) shunt (module M00027, partly present)]
1. L-Glutamate <=> 4-Aminobutanoate. Reaction R00261. No gene is listed for this step.
2. 4-Aminobutanoate <=> Succinate semialdehyde. 4-Aminobutanoate + 2-Oxoglutarate <=> Succinate semialdehyde + L-Glutamate (R01648, EC 2.6.1.19). Catalysed by 4-aminobutyrate aminotransferase: KSS97_13810; 4-aminobutyrate aminotransferase / (S)-3-amino-2-methylpropionate transaminase / 5-aminovalerate transaminase: gabT; 5-aminovalerate/4-aminobutyrate aminotransferase: gabT.
3. Succinate semialdehyde <=> Succinate. Succinate semialdehyde + NAD+ + H2O <=> Succinate + NADH + H+ (R00713, EC 1.2.1.16). Catalysed by succinate-semialdehyde dehydrogenase / glutarate-semialdehyde dehydrogenase: gabD, KSS97_12730, KSS97_15895, KSS97_17065, KSS97_17975. Alternatively: Succinate semialdehyde + NADP+ + H2O <=> Succinate + NADPH + H+ (R00714, EC 1.2.1.16, 1.2.1.79). Catalysed by succinate-semialdehyde dehydrogenase / glutarate-semialdehyde dehydrogenase: gabD, KSS97_12730, KSS97_15895, KSS97_17065, KSS97_17975.

[C10-C20 isoprenoid biosynthesis, bacteria (module M00364, partly present)]
1. Dimethylallyl diphosphate + Isopentenyl diphosphate <=> Geranyl diphosphate. Dimethylallyl diphosphate + Isopentenyl diphosphate <=> Diphosphate + Geranyl diphosphate (R01658, EC 2.5.1.1). Catalysed by geranylgeranyl diphosphate synthase, type II: ispA (KSS97_25765).
2. Geranyl diphosphate + Isopentenyl diphosphate <=> trans,trans-Farnesyl diphosphate. Geranyl diphosphate + Isopentenyl diphosphate <=> Diphosphate + trans,trans-Farnesyl diphosphate (R02003, EC 2.5.1.10). Catalysed by geranylgeranyl diphosphate synthase, type II: ispA.
3. trans,trans-Farnesyl diphosphate + Isopentenyl diphosphate <=> Geranylgeranyl diphosphate. trans,trans-Farnesyl diphosphate + Isopentenyl diphosphate <=> Diphosphate + Geranylgeranyl diphosphate (R02061, EC 2.5.1.29). Catalysed by geranylgeranyl diphosphate synthase, type II: ispA.

[Methionine degradation (module M00035, partly present)]
1. L-Methionine <=> S-Adenosyl-L-methionine. Reaction R00177 (metK), as in step 1 of module M00034.
2. S-Adenosyl-L-methionine <=> S-Adenosyl-L-homocysteine. S-Adenosyl-L-methionine + DNA cytosine <=> S-Adenosyl-L-homocysteine + 5-Methylcytosine in DNA (R04858, EC 2.1.1.37). Catalysed by DNA (cytosine-5)-methyltransferase 1: KSS97_12890.
3. S-Adenosyl-L-homocysteine <=> L-Homocysteine. S-Adenosyl-L-homocysteine + H2O <=> Adenosine + L-Homocysteine (R00192, EC 3.13.2.1). Catalysed by adenosylhomocysteinase: ahcY (KSS97_27125).
4. L-Serine + L-Homocysteine <=> L-Cystathionine. Reaction R01290. No gene is listed for this step.

[C1-unit interconversion, prokaryotes (module M00140, partly present)]
1. Tetrahydrofolate <=> 5,10-Methylenetetrahydrofolate. Reaction R00945 (KSS97_25015, KSS97_26795), as in step 4 of module M00975.
2. 5,10-Methylenetetrahydrofolate <=> 5,10-Methenyltetrahydrofolate. 5,10-Methylenetetrahydrofolate + NADP+ <=> 5,10-Methenyltetrahydrofolate + NADPH (R01220, EC 1.5.1.5). Catalysed by methylenetetrahydrofolate dehydrogenase (NADP+) / methenyltetrahydrofolate cyclohydrolase: folD (KSS97_10380).
3. 5,10-Methenyltetrahydrofolate <=> 10-Formyltetrahydrofolate. 5,10-Methenyltetrahydrofolate + H2O <=> 10-Formyltetrahydrofolate + H+ (R01655, EC 3.5.4.9). Catalysed by methylenetetrahydrofolate dehydrogenase (NADP+) / methenyltetrahydrofolate cyclohydrolase: folD.
4. 10-Formyltetrahydrofolate <=> Tetrahydrofolate. Reaction R00943. No gene is listed for this step.

[Isoleucine biosynthesis, pyruvate => 2-oxobutanoate (module M00535, partly present)]
1. Pyruvate <=> (R)-2-Methylmalate. Reaction R07399. No gene is listed for this step.
2. (R)-2-Methylmalate <=> 2-Methylmaleate. (R)-2-Methylmalate <=> 2-Methylmaleate + H2O (R03896, EC 4.2.1.35). Catalysed by 3-isopropylmalate/(R)-2-methylmalate dehydratase large subunit: leuC; 3-isopropylmalate/(R)-2-methylmalate dehydratase small subunit: leuD.
3. 2-Methylmaleate <=> D-erythro-3-Methylmalate. 2-Methylmaleate + H2O <=> D-erythro-3-Methylmalate (R03898, EC 4.2.1.35). Catalysed by 3-isopropylmalate/(R)-2-methylmalate dehydratase large subunit: leuC; 3-isopropylmalate/(R)-2-methylmalate dehydratase small subunit: leuD.
4. D-erythro-3-Methylmalate <=> 2-Oxobutanoate. 2-Oxobutanoate + CO2 + NADH + H+ <=> D-erythro-3-Methylmalate + NAD+ (R00994, EC 1.1.1.85). Catalysed by 3-isopropylmalate dehydrogenase: leuB.

[Thiamine salvage pathway, HMP/HET => TMP (module M00899, partly present)]
1. 5-(2-Hydroxyethyl)-4-methylthiazole <=> 4-Methyl-5-(2-phosphooxyethyl)thiazole. Reaction R04448. No gene is listed for this step.
2. New starting compound: 4-Amino-5-hydroxymethyl-2-methylpyrimidine <=> 4-Amino-2-methyl-5-(phosphooxymethyl)pyrimidine. ATP + 4-Amino-5-hydroxymethyl-2-methylpyrimidine <=> ADP + 4-Amino-2-methyl-5-(phosphooxymethyl)pyrimidine (R03471, EC 2.7.1.49). Catalysed by hydroxymethylpyrimidine/phosphomethylpyrimidine kinase: KSS97_25295.
3. 4-Amino-2-methyl-5-(phosphooxymethyl)pyrimidine <=> 4-Amino-5-hydroxymethyl-2-methylpyrimidine diphosphate. Reaction R04509 (KSS97_25295), as in step 7 of module M00895.
4. 4-Amino-5-hydroxymethyl-2-methylpyrimidine diphosphate + 4-Methyl-5-(2-phosphooxyethyl)thiazole <=> Thiamin monophosphate. 4-Amino-5-hydroxymethyl-2-methylpyrimidine diphosphate + 4-Methyl-5-(2-phosphooxyethyl)thiazole <=> Diphosphate + Thiamin monophosphate (R03223, EC 2.5.1.3). Catalysed by thiamine-phosphate pyrophosphorylase: thiE.

[GABA biosynthesis, eukaryotes, putrescine => GABA (module M00135, partly present)]
1. Putrescine <=> N-Acetylputrescine. Reaction R01156. No gene is listed for this step.
2. N-Acetylputrescine <=> N4-Acetylaminobutanal. N-Acetylputrescine + H2O + Oxygen <=> N4-Acetylaminobutanal + Ammonia + Hydrogen peroxide (R04025, EC 1.4.3.4). Catalysed by monoamine oxidase: KSS97_27155.
3. N4-Acetylaminobutanal <=> 4-Acetamidobutanoate. N4-Acetylaminobutanal + NAD+ + H2O <=> 4-Acetamidobutanoate + NADH + H+ (R05050, EC 1.2.1.3). Catalysed by aldehyde dehydrogenase (NAD+): KSS97_16760, KSS97_18565.
4. 4-Acetamidobutanoate <=> 4-Aminobutanoate. Reaction R01987. No gene is listed for this step.

[Acylglycerol degradation (module M00098, partly present)]
1. Triacylglycerol <=> 1,2-Diacyl-sn-glycerol. Triacylglycerol + H2O <=> 1,2-Diacyl-sn-glycerol + Fatty acid (R02250, EC 3.1.1.3). Catalysed by triacylglycerol lipase: KSS97_04075, KSS97_18450.
2. 1,2-Diacyl-sn-glycerol <=> 1-Acylglycerol. 1,2-Diacyl-sn-glycerol + H2O <=> 1-Acylglycerol + Fatty acid (R02687, EC 3.1.1.3). Catalysed by triacylglycerol lipase: KSS97_04075, KSS97_18450.
3. 1-Acylglycerol <=> Glycerol. Reaction R01351. No gene is listed for this step.

[Galactose degradation, Leloir pathway, galactose => alpha-D-glucose-1P (module M00632, partly present)]
1. D-Galactose <=> alpha-D-Galactose (R10619, EC 5.1.3.3). Catalysed by aldose 1-epimerase: KSS97_10880, KSS97_11440.
2. alpha-D-Galactose <=> alpha-D-Galactose 1-phosphate. Reaction R01092. No gene is listed for this step.
3. alpha-D-Galactose 1-phosphate + UDP-glucose <=> UDP-alpha-D-galactose + D-Glucose 1-phosphate. Reaction R00955. No gene is listed for this step.
4. UDP-alpha-D-galactose <=> UDP-glucose. UDP-glucose <=> UDP-alpha-D-galactose (R00291, EC 5.1.3.2). Catalysed by UDP-glucose 4-epimerase: KSS97_25885.

[Glycogen degradation, glycogen => glucose-6P (module M00855, partly present)]
1. Starch <=> D-Glucose 1-phosphate. Starch + Orthophosphate <=> Amylose + D-Glucose 1-phosphate (R02111, EC 2.4.1.1). Catalysed by glycogen phosphorylase: KSS97_02865; 4-alpha-glucanotransferase: malQ (KSS97_13240).
2. D-Glucose 1-phosphate <=> D-Glucose 6-phosphate (R08639, EC 5.4.2.2). Catalysed by phosphoglucomutase: pgm; phosphomannomutase / phosphoglucomutase: KSS97_00135.

[GDP-DDmanHep biosynthesis, sedoheptulose-7P => GDP-DDmanHep (module M01028, partly present)]
1. Sedoheptulose 7-phosphate <=> D-glycero-alpha-D-manno-Heptose 7-phosphate (R09769, EC 5.3.1.28). Catalysed by D-sedoheptulose 7-phosphate isomerase: KSS97_06060.
2. D-glycero-alpha-D-manno-Heptose 7-phosphate <=> D-glycero-alpha-D-manno-Heptose 1,7-bisphosphate. Reaction R09770. No gene is listed for this step.
3. D-glycero-alpha-D-manno-Heptose 1,7-bisphosphate <=> D-glycero-alpha-D-manno-Heptose 1-phosphate. D-glycero-alpha-D-manno-Heptose 1,7-bisphosphate + H2O <=> D-glycero-alpha-D-manno-Heptose 1-phosphate + Orthophosphate (R09771, EC 3.1.3.83). Catalysed by D-glycero-D-manno-heptose 1,7-bisphosphate phosphatase: gmhB.
4. D-glycero-alpha-D-manno-Heptose 1-phosphate <=> GDP-D-glycero-alpha-D-manno-heptose. Reaction R09772. No gene is listed for this step.

[Dimethylsulfoniopropionate (DMSP) degradation, demethylation pathway, DMSP => methanethiol (module M00990, partly present)]
1. S,S-Dimethyl-beta-propiothetin <=> 3-(Methylthio)propanoate. Reaction R10333. No gene is listed for this step.
2. 3-(Methylthio)propanoate <=> 3-(Methylthio)propanoyl-CoA. ATP + 3-(Methylthio)propanoate + CoA <=> AMP + Diphosphate + 3-(Methylthio)propanoyl-CoA (R10820, EC 6.2.1.44). Catalysed by 3-(methylthio)propionyl---CoA ligase: KSS97_17670.
3. 3-(Methylthio)propanoyl-CoA <=> 3-(Methylthio)acryloyl-CoA. 3-(Methylthio)propanoyl-CoA + Acceptor <=> 3-(Methylthio)acryloyl-CoA + Reduced acceptor (R11130, EC 1.3.99.41). Catalysed by 3-(methylsulfanyl)propanoyl-CoA dehydrogenase: KSS97_26600, KSS97_26605, KSS97_26615.
4. 3-(Methylthio)acryloyl-CoA <=> Methanethiol + Acetaldehyde. Reaction R10936. No gene is listed for this step.

[Further reactions]
(25R)-3alpha,7alpha,12alpha-Trihydroxy-5beta-cholestan-26-oyl-CoA <=> (25S)-3alpha,7alpha,12alpha-Trihydroxy-5beta-cholestan-26-oyl-CoA (R08734, EC 5.1.99.4). Catalysed by alpha-methylacyl-CoA racemase: KSS97_07910.
(25R)-3alpha,7alpha-Dihydroxy-5beta-cholestanoyl-CoA <=> (25S)-3alpha,7alpha-Dihydroxy-5beta-cholestanoyl-CoA (R08739, EC 5.1.99.4). Catalysed by alpha-methylacyl-CoA racemase: KSS97_07910.
3-Oxopropanoate <=> 3-Hydroxypropanoate. 3-Hydroxypropanoate + NADP+ <=> 3-Oxopropanoate + NADPH + H+ (R09289, EC 1.1.1.-). Catalysed by 3-hydroxy acid dehydrogenase / malonic semialdehyde reductase: KSS97_04015.
3-Hydroxypropionyl-CoA <=> Propenoyl-CoA. 3-Hydroxypropionyl-CoA <=> Propenoyl-CoA + H2O (R03045, EC 4.2.1.17). Catalysed by enoyl-CoA hydratase: KSS97_14835; 3-hydroxyacyl-CoA dehydrogenase / enoyl-CoA hydratase / 3-hydroxybutyryl-CoA epimerase: KSS97_09280; 3-hydroxyacyl-CoA dehydrogenase / enoyl-CoA hydratase / 3-hydroxybutyryl-CoA epimerase / enoyl-CoA isomerase: fadB.
Propenoyl-CoA <=> Propanoyl-CoA. Propanoyl-CoA + NADP+ <=> Propenoyl-CoA + NADPH + H+ (R00919, EC 1.3.1.-). Catalysed by acrylyl-CoA reductase (NADPH): KSS97_13795.
Propanoyl-CoA <=> (S)-Methylmalonyl-CoA. ATP + Propanoyl-CoA + HCO3- <=> ADP + Orthophosphate + (S)-Methylmalonyl-CoA (R01859, EC 6.4.1.3). Catalysed by acetyl-CoA/propionyl-CoA/long-chain acyl-CoA carboxylase, biotin carboxylase, biotin carboxyl carrier protein: KSS97_18165.
2-Hydroxymuconate <=> gamma-Oxalocrotonate (R03966, EC 5.3.2.6). Catalysed by 4-oxalocrotonate tautomerase: KSS97_15410.
2-Hydroxy-2,4-pentadienoate <=> 4-Hydroxy-2-oxopentanoate. 2-Hydroxy-2,4-pentadienoate + H2O <=> 4-Hydroxy-2-oxopentanoate (R02601, EC 4.2.1.80). Catalysed by 2-oxopent-4-enoate/cis-2-oxohex-4-enoate hydratase: KSS97_16725.
2-Hydroxy-5-methyl-cis,cis-muconate <=> 2-Oxo-5-methyl-cis-muconate (R05389, EC 5.3.2.6). Catalysed by 4-oxalocrotonate tautomerase: KSS97_15410.
2-Hydroxy-cis-hex-2,4-dienoate <=> 4-Hydroxy-2-oxohexanoic acid. 2-Hydroxy-cis-hex-2,4-dienoate + H2O <=> 4-Hydroxy-2-oxohexanoic acid (R05864, EC 4.2.1.132). Catalysed by 2-oxopent-4-enoate/cis-2-oxohex-4-enoate hydratase: KSS97_16725.
3-Oxo-OPC8-CoA <=> OPC6-CoA. OPC6-CoA + Acetyl-CoA <=> CoA + 3-Oxo-OPC8-CoA (R07891, EC 2.3.1.16). Catalysed by acetyl-CoA acyltransferase: fadA, KSS97_20850.
3-Oxo-OPC6-CoA <=> OPC4-CoA. OPC4-CoA + Acetyl-CoA <=> CoA + 3-Oxo-OPC6-CoA (R07895, EC 2.3.1.16). Catalysed by acetyl-CoA acyltransferase: fadA, KSS97_20850.
3-Oxo-OPC4-CoA <=> (+)-7-Isojasmonic acid CoA. (+)-7-Isojasmonic acid CoA + Acetyl-CoA <=> CoA + 3-Oxo-OPC4-CoA (R07899, EC 2.3.1.16). Catalysed by acetyl-CoA acyltransferase: fadA, KSS97_20850.
(R)-3-Hydroxybutanoyl-CoA <=> Crotonoyl-CoA. (R)-3-Hydroxybutanoyl-CoA <=> Crotonoyl-CoA + H2O (R03027, EC 4.2.1.55). Catalysed by 3-hydroxybutyryl-CoA dehydratase: KSS97_22380.
2-Oxoglutarate <=> L-Glutamate. L-Glutamate + NADP+ + H2O <=> 2-Oxoglutarate + Ammonia + NADPH + H+ (R00248, EC 1.4.1.13). Catalysed by glutamate synthase (NADPH) large chain: gltB (KSS97_03190); glutamate synthase (NADPH) small chain: KSS97_03195.
D-Erythrose 4-phosphate + Glycerone phosphate <=> Sedoheptulose 1,7-bisphosphate. Sedoheptulose 1,7-bisphosphate <=> Glycerone phosphate + D-Erythrose 4-phosphate (R01829, EC 4.1.2.13). Catalysed by fructose-bisphosphate aldolase, class II: fba.
trans-Anhydromevalonate 5-phosphate <=> Isopentenyl phosphate. trans-Anhydromevalonate 5-phosphate <=> Isopentenyl phosphate + CO2 (R12895, EC 4.1.1.126). Catalysed by flavin prenyltransferase: ubiX.
Phosphoenolpyruvate <=> Pyruvate. ATP + Pyruvate <=> ADP + Phosphoenolpyruvate (R00200, EC 2.7.1.40). Catalysed by pyruvate kinase: pyk (KSS97_06840), pyk (KSS97_08515).
1,4-Dihydroxy-2-naphthoyl-CoA <=> 1,4-Dihydroxy-2-naphthoate. 1,4-Dihydroxy-2-naphthoyl-CoA + H2O <=> 1,4-Dihydroxy-2-naphthoate + CoA (R07262, EC 3.1.2.28). Catalysed by 1,4-dihydroxy-2-naphthoyl-CoA hydrolase: KSS97_08730.
Delta1-Piperideine-2-carboxylate <=> L-Pipecolate. L-Pipecolate + NADP+ <=> Delta1-Piperideine-2-carboxylate + NADPH + H+ (R02203, EC 1.5.1.21). Catalysed by delta1-piperideine-2-carboxylate reductase: KSS97_13330.
L-Pipecolate <=> (S)-2,3,4,5-Tetrahydropyridine-2-carboxylate. (S)-2,3,4,5-Tetrahydropyridine-2-carboxylate <=> L-Pipecolate (R08414). Catalysed by L-pipecolate oxidase: KSS97_03985.
L-2-Aminoadipate 6-semialdehyde <=> L-2-Aminoadipate (R13037). Catalysed by L-aminoadipate-semialdehyde dehydrogenase: KSS97_03980.
L-2-Aminoadipate <=> 2-Oxoadipate. L-2-Aminoadipate + 2-Oxoglutarate <=> 2-Oxoadipate + L-Glutamate (R01939, EC 2.6.1.39). Catalysed by 2-aminoadipate transaminase: KSS97_08400; 2-aminoadipate transaminase: KSS97_05630.
2-Oxoadipate <=> (R)-2-Hydroxyglutarate. 2-Oxoadipate + Oxygen <=> (R)-2-Hydroxyglutarate + CO2 (R13011, EC 1.13.11.93). Catalysed by 2-oxoadipate dioxygenase/decarboxylase: KSS97_19470.
2-Phosphoglycolate <=> Glycolate. 2-Phosphoglycolate + H2O <=> Glycolate + Orthophosphate (R01334, EC 3.1.3.18). Catalysed by phosphoglycolate phosphatase: KSS97_01485, KSS97_09010, KSS97_26345.
Glycolate + Oxygen <=> Glyoxylate + Hydrogen peroxide (R00475, EC 1.1.3.15). Catalysed by glycolate dehydrogenase FAD-linked subunit: glcD (KSS97_17270), glcD (KSS97_18260); glycolate dehydrogenase FAD-binding subunit: glcE (KSS97_17275), glcE (KSS97_18265); glycolate dehydrogenase iron-sulfur subunit: glcF (KSS97_17280), glcF (KSS97_18270).
Glyoxylate + L-Glutamate <=> 2-Oxoglutarate + Glycine. Glycine + 2-Oxoglutarate <=> Glyoxylate + L-Glutamate (R00372, EC 2.6.1.-). Catalysed by 2-aminoadipate transaminase: KSS97_08400.
Glyoxylate <=> Glycine. L-Alanine + Glyoxylate <=> Pyruvate + Glycine (R00369, EC 2.6.1.-). Catalysed by 2-aminoadipate transaminase: KSS97_08400.
Hydroxypyruvate <=> D-Glycerate. D-Glycerate + NADP+ <=> Hydroxypyruvate + NADPH + H+ (R01392, EC 1.1.1.79, 1.1.1.81). Catalysed by glyoxylate/hydroxypyruvate/2-ketogluconate reductase: KSS97_05795; glyoxylate/hydroxypyruvate reductase: KSS97_15170.
Uridine <=> alpha-D-Ribose 1-phosphate. Uridine + Orthophosphate <=> Uracil + alpha-D-Ribose 1-phosphate (R01876, EC 2.4.2.2). Catalysed by purine/pyrimidine-nucleoside phosphorylase: KSS97_20205.
Demethylmenaquinol <=> Menaquinol. Demethylmenaquinol + S-Adenosyl-L-methionine <=> Menaquinol + S-Adenosyl-L-homocysteine (R09736, EC 2.1.1.163). Catalysed by demethylmenaquinone methyltransferase / 2-methoxy-6-polyprenyl-1,4-benzoquinol methylase: ubiE.
D-Xylulose <=> D-Xylulose 5-phosphate. ATP + D-Xylulose <=> ADP + D-Xylulose 5-phosphate (R01639, EC 2.7.1.17). Catalysed by xylulokinase: xylB (KSS97_13550).
trans-3-Hydroxycinnamate <=> trans-2,3-Dihydroxycinnamate. trans-3-Hydroxycinnamate + Oxygen + NADH + H+ <=> trans-2,3-Dihydroxycinnamate + H2O + NAD+ (R06787, EC 1.14.13.127). Catalysed by 3-(3-hydroxy-phenyl)propionate hydroxylase: KSS97_16730, KSS97_18315.
p-Tolualdehyde <=> Toluate. p-Tolualdehyde + NADP+ + H2O <=> Toluate + NADPH + H+ (R05289, EC 1.2.1.28). Catalysed by benzaldehyde dehydrogenase (NAD): KSS97_15210.
2-Methylbenzaldehyde <=> o-Toluate. 2-Methylbenzaldehyde + NADP+ + H2O <=> o-Toluate + NADPH + H+ (R05663, EC 1.2.1.28). Catalysed by benzaldehyde dehydrogenase (NAD): KSS97_15210.
3-Methylbenzaldehyde <=> m-Methylbenzoate. 3-Methylbenzaldehyde + NADP+ + H2O <=> m-Methylbenzoate + NADPH + H+ (R05664, EC 1.2.1.28). Catalysed by benzaldehyde dehydrogenase (NAD): KSS97_15210.
5-Carboxy-2-pentenoyl-CoA <=> (3S)-3-Hydroxyadipyl-CoA. 5-Carboxy-2-pentenoyl-CoA + H2O <=> (3S)-3-Hydroxyadipyl-CoA (R06942, EC 4.2.1.17). Catalysed by enoyl-CoA hydratase: KSS97_14835; 3-hydroxyacyl-CoA dehydrogenase / enoyl-CoA hydratase / 3-hydroxybutyryl-CoA epimerase: KSS97_09280; 3-hydroxyacyl-CoA dehydrogenase / enoyl-CoA hydratase / 3-hydroxybutyryl-CoA epimerase / enoyl-CoA isomerase: fadB.
(3S)-3-Hydroxyadipyl-CoA <=> 3-Oxoadipyl-CoA. (3S)-3-Hydroxyadipyl-CoA + NAD+ <=> 3-Oxoadipyl-CoA + NADH + H+ (R06941, EC 1.1.1.157, 1.1.1.35). Catalysed by 3-hydroxybutyryl-CoA dehydrogenase: KSS97_18345; 3-hydroxyacyl-CoA dehydrogenase / enoyl-CoA hydratase / 3-hydroxybutyryl-CoA epimerase: KSS97_09280; 3-hydroxyacyl-CoA dehydrogenase / enoyl-CoA hydratase / 3-hydroxybutyryl-CoA epimerase / enoyl-CoA isomerase: fadB.
3-Oxoadipyl-CoA <=> Succinyl-CoA. Succinyl-CoA + Acetyl-CoA <=> CoA + 3-Oxoadipyl-CoA (R00829, EC 2.3.1.16). Catalysed by acetyl-CoA acyltransferase: fadA, KSS97_20850.
Coproporphyrin III <=> Fe-coproporphyrin III. Fe-coproporphyrin III + 2 H+ <=> Coproporphyrin III + Fe2+ (R11329, EC 4.99.1.9). Catalysed by protoporphyrin/coproporphyrin ferrochelatase: hemH.
Oxaloacetate <=> L-Aspartate. L-Aspartate + 2-Oxoglutarate <=> Oxaloacetate + L-Glutamate (R00355, EC 2.6.1.1). Catalysed by aspartate aminotransferase: KSS97_21280.
Pyruvate <=> L-Alanine. L-Alanine + 2-Oxoglutarate <=> Pyruvate + L-Glutamate (R00258, EC 2.6.1.2). Catalysed by alanine-synthesizing transaminase: KSS97_20355.
Sirohydrochlorin <=> Siroheme. Siroheme + 2 H+ <=> Fe2+ + Sirohydrochlorin (R02864, EC 4.99.1.4). Catalysed by uroporphyrin-III C-methyltransferase / precorrin-2 dehydrogenase / sirohydrochlorin ferrochelatase: cysG.
N-Acetyl-L-citrulline <=> L-Citrulline. N-Acetyl-L-citrulline + H2O <=> Acetate + L-Citrulline (R09107, EC 3.5.1.16). Catalysed by acetylornithine deacetylase: argE.
Anthraniloyl-CoA <=> 2-Methylquinolin-4-ol. Anthraniloyl-CoA + 2 Malonyl-CoA <=> 2-Methylquinolin-4-ol + 3 CO2 + 3 CoA (R12049, EC 2.3.1.-). Catalysed by acyl carrier protein: KSS97_03355, KSS97_03360, acpP (KSS97_09050), KSS97_17825.
Indoleglycerol phosphate <=> Indole. Indoleglycerol phosphate <=> Indole + D-Glyceraldehyde 3-phosphate (R02340, EC 4.2.1.20). Catalysed by tryptophan synthase alpha chain: trpA; tryptophan synthase beta chain: trpB.
Acetyl phosphate <=> Acetyl-CoA. Acetyl-CoA + Orthophosphate <=> CoA + Acetyl phosphate (R00230, EC 2.3.1.8). Catalysed by phosphate acetyltransferase: pta (KSS97_05590).
Acetate <=> Acetyl-CoA. ATP + Acetate + CoA <=> AMP + Diphosphate + Acetyl-CoA (R00235, EC 6.2.1.1). Catalysed by acetyl-CoA synthetase: acs (KSS97_07665), KSS97_14815, acs (KSS97_24690).
L-Gulonate <=> L-Gulono-1,4-lactone. L-Gulono-1,4-lactone + H2O <=> L-Gulonate (R02933, EC 3.1.1.17). Catalysed by gluconolactonase: KSS97_18725.
5,10-Methylenetetrahydrofolate <=> 5-Methyltetrahydrofolate. 5-Methyltetrahydrofolate + NAD+ <=> 5,10-Methylenetetrahydrofolate + NADH + H+ (R07168, EC 1.5.1.54). Catalysed by methylenetetrahydrofolate reductase (NADH): metF (KSS97_27130).
L-4-Hydroxyphenylglycine + L-Arginine + L-Serine <=> Nocardicin G. 5 ATP + 3 L-4-Hydroxyphenylglycine + L-Arginine + L-Serine + H2O <=> 5 AMP + 5 Diphosphate + Nocardicin G + L-4-Hydroxyphenylglycyl-L-arginine (R10880). Catalysed by MbtH protein: KSS97_16510, KSS97_20135.
D-Glyceraldehyde 3-phosphate <=> 3-Phospho-D-glycerate. D-Glyceraldehyde 3-phosphate + NADP+ + H2O <=> 3-Phospho-D-glycerate + NADPH + H+ (R01058, EC 1.2.1.9). Catalysed by glyceraldehyde-3-phosphate dehydrogenase (NADP+): KSS97_13200.
5-Aminopentanal <=> 5-Aminopentanoate. 5-Aminopentanal + NAD+ + H2O <=> 5-Aminopentanoate + NADH + H+ (R12215, EC 1.2.1.19). Catalysed by aminobutyraldehyde dehydrogenase: KSS97_18000, KSS97_23555, KSS97_23580.
Thiamin monophosphate <=> Thiamine. Thiamin monophosphate + H2O <=> Thiamine + Orthophosphate (R02135, EC 3.1.3.100). Catalysed by ribosome biogenesis GTPase / thiamine phosphate phosphatase: rsgA (KSS97_03775).
UDP-N-acetyl-alpha-D-glucosamine <=> UDP-2-acetamido-2,6-dideoxy-beta-L-arabino-hexos-4-ulose. UDP-N-acetyl-alpha-D-glucosamine <=> UDP-2-acetamido-2,6-dideoxy-beta-L-arabino-hexos-4-ulose + H2O (R09697, EC 4.2.1.115). Catalysed by UDP-N-acetylglucosamine 4,6-dehydratase: pseB (KSS97_20700).
2-trans,6-trans-Farnesal <=> Farnesoic acid. 2-trans,6-trans-Farnesal + NAD+ + H2O <=> Farnesoic acid + NADH + H+ (R08146, EC 1.2.1.3). Catalysed by aldehyde dehydrogenase (NAD+): KSS97_16760, KSS97_18565.
L-Threonine <=> 2-Oxobutanoate. L-Threonine <=> 2-Oxobutanoate + Ammonia (R00996, EC 4.3.1.19). Catalysed by threonine dehydratase: ilvA, eutB, KSS97_16605.
7,8-Dihydroneopterin 3'-triphosphate <=> 6-Pyruvoyltetrahydropterin. 7,8-Dihydroneopterin 3'-triphosphate <=> 6-Pyruvoyltetrahydropterin + Triphosphate (R04286, EC 4.2.3.12). Catalysed by 6-pyruvoyltetrahydropterin/6-carboxytetrahydropterin synthase: queD.
4-Chloro-L-lysine <=> 2-Amino-4-chloro-4-pentenoic acid. 4-Chloro-L-lysine + Reduced acceptor + Oxygen <=> 2-Amino-4-chloro-4-pentenoic acid + Acceptor + Formaldehyde + Ammonia + H2O (R12408, EC 1.14.99.-). Catalysed by 4-chloro-allylglycine synthase: KSS97_00785.
Ammonia <=> L-Glutamine. ATP + L-Glutamate + Ammonia <=> ADP + Orthophosphate + L-Glutamine (R00253, EC 6.3.1.2). Catalysed by glutamine synthetase: glnA (KSS97_02845), KSS97_07800, KSS97_21720, KSS97_27780, KSS97_27790.
Pseudaminic acid <=> CMP-pseudaminic acid. Pseudaminic acid + CTP <=> CMP-pseudaminic acid + Diphosphate (R09843, EC 2.7.7.81). Catalysed by pseudaminic acid cytidylyltransferase: pseF (KSS97_20690).
Very-long-chain acyl-CoA <=> Very-long-chain alpha-carboxyacyl-CoA. ATP + Very-long-chain acyl-CoA + HCO3- <=> ADP + Orthophosphate + Very-long-chain alpha-carboxyacyl-CoA (R13256, EC 6.4.1.-). Catalysed by acetyl-CoA/propionyl-CoA/long-chain acyl-CoA carboxylase, biotin carboxylase, biotin carboxyl carrier protein: KSS97_18165.
Propanoyl-CoA <=> Propenoyl-CoA. Electron-transferring flavoprotein + Propanoyl-CoA <=> Reduced electron-transferring flavoprotein + Propenoyl-CoA (R04432, EC 1.3.8.1). Catalysed by butyryl-CoA dehydrogenase: KSS97_14830.
3-Oxopropanoate <=> Acetyl-CoA. 3-Oxopropanoate + CoA + NAD+ <=> Acetyl-CoA + CO2 + NADH + H+ (R00705, EC 1.2.1.18, 1.2.1.27). Catalysed by malonate-semialdehyde dehydrogenase (acetylating) / methylmalonate-semialdehyde dehydrogenase: KSS97_04700, KSS97_04765, KSS97_11995.
